Pathway: Biosynthesis of secondary metabolites - Streptomyces yangpuensis (part 3 of 3)
KEGG pathway syan01110
Organism: Streptomyces yangpuensis (Prokaryotes > Bacteria > Actinomycetota > Streptomyces)
Projected from a reference pathway through KEGG orthologs, so not all of it need apply to this organism.

Further reactions
L-Proline <=> (S)-1-Pyrroline-5-carboxylate. L-Proline + Quinone <=> (S)-1-Pyrroline-5-carboxylate + Hydroquinone (R01253, EC 1.5.5.2). Catalysed by proline dehydrogenase: NRK68_24220.
ATP + Glycerol <=> ADP + sn-Glycerol 3-phosphate (R00847, EC 2.7.1.30). Catalysed by glycerol kinase: glpK (NRK68_00655), glpK (NRK68_07380).
Links sn-Glycerol 3-phosphate and Glycerol. sn-Glycerol 3-phosphate + H2O <=> Glycerol + Orthophosphate (R00841, EC 3.1.3.21). Catalysed by glycerol-1-phosphatase: NRK68_08000.
Links D-Glyceraldehyde and D-Glycerate. D-Glyceraldehyde + NAD+ + H2O <=> D-Glycerate + NADH + H+ (R01752, EC 1.2.1.3). Catalysed by aldehyde dehydrogenase (NAD+): NRK68_04385, NRK68_06315, NRK68_07605, NRK68_10650, NRK68_18635, NRK68_21080.
CDP-diacylglycerol <=> Phosphatidylserine. CDP-diacylglycerol + L-Serine <=> CMP + Phosphatidylserine (R01800, EC 2.7.8.8). Catalysed by CDP-diacylglycerol---serine O-phosphatidyltransferase: pssA (NRK68_28055).
Phosphatidylserine <=> Phosphatidylethanolamine. Phosphatidylserine <=> Phosphatidylethanolamine + CO2 (R02055, EC 4.1.1.65). Catalysed by phosphatidylserine decarboxylase: NRK68_28060.
Phosphatidate <=> CDP-diacylglycerol. CTP + Phosphatidate <=> Diphosphate + CDP-diacylglycerol (R01799, EC 2.7.7.41). Catalysed by phosphatidate cytidylyltransferase: NRK68_24860.
Phosphatidate <=> 1-Acyl-sn-glycerol 3-phosphate. Phosphatidate + CoA <=> 1-Acyl-sn-glycerol 3-phosphate + Acyl-CoA (R02241, EC 2.3.1.51). Catalysed by 1-acyl-sn-glycerol-3-phosphate acyltransferase: NRK68_05345, NRK68_06960, NRK68_07835, NRK68_09650.
Phosphatidylcholine <=> 1,2-Diacyl-sn-glycerol. Phosphatidylcholine + H2O <=> 1,2-Diacyl-sn-glycerol + Choline phosphate (R01312, EC 3.1.4.3). Catalysed by phospholipase C: NRK68_24240, NRK68_26880.
1,2-Diacyl-sn-glycerol <=> Phosphatidate. ATP + 1,2-Diacyl-sn-glycerol <=> ADP + Phosphatidate (R02240, EC 2.7.1.107). Catalysed by diacylglycerol kinase (ATP): NRK68_07230.
Links Triacylglycerol and 1,2-Diacyl-sn-glycerol. Triacylglycerol + CoA <=> 1,2-Diacyl-sn-glycerol + Acyl-CoA (R02251, EC 2.3.1.20). Catalysed by wax synthase / diacylglycerol O-acyltransferase: NRK68_04230.
Phosphatidylethanolamine <=> 1,2-Diacyl-sn-glycerol. Phosphatidylethanolamine + H2O <=> 1,2-Diacyl-sn-glycerol + Ethanolamine phosphate (R02052, EC 3.1.4.3). Catalysed by phospholipase C: NRK68_24240, NRK68_26880.
ADP <=> ATP. ATP + NDP <=> ADP + Nucleoside triphosphate (R00331, EC 2.7.4.6). Catalysed by nucleoside-diphosphate kinase: ndk (NRK68_11760).
L-Ornithine <=> L-Glutamate 5-semialdehyde. L-Ornithine + 2-Oxoglutarate <=> L-Glutamate 5-semialdehyde + L-Glutamate (R00667, EC 2.6.1.13). Catalysed by ornithine--oxo-acid transaminase: rocD (NRK68_20790), NRK68_28750.
L-Glutamate 5-semialdehyde <=> L-Glutamyl 5-phosphate. L-Glutamate 5-semialdehyde + Orthophosphate + NADP+ <=> L-Glutamyl 5-phosphate + NADPH + H+ (R03313, EC 1.2.1.41). Catalysed by glutamate-5-semialdehyde dehydrogenase: NRK68_11630.
N-Acetyl-L-glutamate 5-semialdehyde <=> N-Acetyl-L-glutamate 5-phosphate. N-Acetyl-L-glutamate 5-semialdehyde + Orthophosphate + NADP+ <=> N-Acetyl-L-glutamate 5-phosphate + NADPH + H+ (R03443, EC 1.2.1.38). Catalysed by N-acetyl-gamma-glutamyl-phosphate reductase: argC (NRK68_07030).
S-Adenosylmethioninamine + Putrescine <=> Spermidine. S-Adenosylmethioninamine + Putrescine <=> 5'-Methylthioadenosine + Spermidine (R01920, EC 2.5.1.16). Catalysed by spermidine synthase: NRK68_18005.
sn-Glycerol 3-phosphate <=> Glycerone phosphate. sn-Glycerol 3-phosphate + NAD+ <=> Glycerone phosphate + NADH + H+ (R00842, EC 1.1.1.94). Catalysed by glycerol-3-phosphate dehydrogenase (NAD(P)+): NRK68_24440.
sn-Glycerol 3-phosphate <=> Glycerone phosphate. sn-Glycerol 3-phosphate + NADP+ <=> Glycerone phosphate + NADPH + H+ (R00844, EC 1.1.1.94). Catalysed by glycerol-3-phosphate dehydrogenase (NAD(P)+): NRK68_24440.
sn-Glycerol 3-phosphate <=> Glycerone phosphate. sn-Glycerol 3-phosphate + FAD <=> Glycerone phosphate + FADH2 (R00848, EC 1.1.5.3). Catalysed by glycerol-3-phosphate dehydrogenase: NRK68_07385, NRK68_20550, NRK68_29130.
D-Ribulose 5-phosphate <=> D-Xylulose 5-phosphate (R01529, EC 5.1.3.1). Catalysed by ribulose-phosphate 3-epimerase: rpe (NRK68_06440).
2-Polyprenyl-6-methoxy-1,4-benzoquinone <=> 2-Polyprenyl-3-methyl-6-methoxy-1,4-benzoquinone. 2-Polyprenyl-6-methoxy-1,4-benzoquinone + S-Adenosyl-L-methionine <=> 2-Polyprenyl-3-methyl-6-methoxy-1,4-benzoquinone + S-Adenosyl-L-homocysteine (R08774). Catalysed by demethylmenaquinone methyltransferase / 2-methoxy-6-polyprenyl-1,4-benzoquinol methylase: NRK68_19670.
D-Fructose 6-phosphate <=> D-Fructose 1,6-bisphosphate. ATP + D-Fructose 6-phosphate <=> ADP + D-Fructose 1,6-bisphosphate (R00756, EC 2.7.1.11). Catalysed by 6-phosphofructokinase 2: NRK68_30550; ATP-dependent phosphofructokinase / diphosphate-dependent phosphofructokinase: NRK68_05330, NRK68_09635, NRK68_23755.
D-Fructose 1,6-bisphosphate <=> Glycerone phosphate + D-Glyceraldehyde 3-phosphate (R01068, EC 4.1.2.13). Catalysed by fructose-bisphosphate aldolase, class II: NRK68_03685, fbaA (NRK68_18025).
D-Glyceraldehyde 3-phosphate <=> Glycerone phosphate (R01015, EC 5.3.1.1). Catalysed by triosephosphate isomerase (TIM): tpiA (NRK68_08625).
D-Glyceraldehyde 3-phosphate <=> 3-Phospho-D-glyceroyl phosphate. D-Glyceraldehyde 3-phosphate + Orthophosphate + NAD+ <=> 3-Phospho-D-glyceroyl phosphate + NADH + H+ (R01061, EC 1.2.1.12). Catalysed by glyceraldehyde 3-phosphate dehydrogenase (phosphorylating): gap (NRK68_08635), NRK68_28940, gap (NRK68_33155).
D-Glyceraldehyde 3-phosphate + D-Fructose 6-phosphate <=> D-Erythrose 4-phosphate + D-Xylulose 5-phosphate. D-Fructose 6-phosphate + D-Glyceraldehyde 3-phosphate <=> D-Erythrose 4-phosphate + D-Xylulose 5-phosphate (R01067, EC 2.2.1.1). Catalysed by transketolase: tkt (NRK68_08585).
D-Glyceraldehyde 3-phosphate + Sedoheptulose 7-phosphate <=> D-Xylulose 5-phosphate + D-Ribose 5-phosphate. Sedoheptulose 7-phosphate + D-Glyceraldehyde 3-phosphate <=> D-Ribose 5-phosphate + D-Xylulose 5-phosphate (R01641, EC 2.2.1.1). Catalysed by transketolase: tkt.
D-Ribose 5-phosphate <=> 5-Phospho-alpha-D-ribose 1-diphosphate. ATP + D-Ribose 5-phosphate <=> AMP + 5-Phospho-alpha-D-ribose 1-diphosphate (R01049, EC 2.7.6.1). Catalysed by ribose-phosphate pyrophosphokinase: NRK68_13820.
D-Ribose 5-phosphate <=> D-Ribulose 5-phosphate (R01056, EC 5.3.1.6). Catalysed by ribose 5-phosphate isomerase B: NRK68_02070, NRK68_11860.
D-Glyceraldehyde 3-phosphate + Sedoheptulose 7-phosphate <=> D-Erythrose 4-phosphate + D-Fructose 6-phosphate. Sedoheptulose 7-phosphate + D-Glyceraldehyde 3-phosphate <=> D-Erythrose 4-phosphate + D-Fructose 6-phosphate (R08575, EC 2.2.1.2). Catalysed by transaldolase: tal (NRK68_08590).
D-Fructose 6-phosphate <=> D-Fructose 1,6-bisphosphate. D-Fructose 1,6-bisphosphate + H2O <=> D-Fructose 6-phosphate + Orthophosphate (R00762, EC 3.1.3.11). Catalysed by fructose-1,6-bisphosphatase II: glpX (NRK68_21775).
D-Fructose 6-phosphate <=> D-Fructose 1,6-bisphosphate. Diphosphate + D-Fructose 6-phosphate <=> Orthophosphate + D-Fructose 1,6-bisphosphate (R00764, EC 2.7.1.90). Catalysed by ATP-dependent phosphofructokinase / diphosphate-dependent phosphofructokinase: NRK68_05330, NRK68_09635, NRK68_23755.
NDP-2-amino-4-oxo-2,6-dideoxy-D-galactose <=> NDP-2-amino-2,6-dideoxy-D-galactose (R11433). Catalysed by NDP-hexose 4-ketoreductase: NRK68_22490.
L-2-Aminoadipate <=> 2-Oxoadipate. L-2-Aminoadipate + 2-Oxoglutarate <=> 2-Oxoadipate + L-Glutamate (R01939, EC 2.6.1.39). Catalysed by 2-aminoadipate transaminase: NRK68_14435, NRK68_17820.
2-Oxoadipate <=> Glutaryl-CoA. 2-Oxoadipate + CoA + NAD+ <=> Glutaryl-CoA + CO2 + NADH + H+ (R01933, EC 1.2.1.-). Catalysed by dihydrolipoyl dehydrogenase: lpdA.
Glutaryl-CoA <=> Crotonoyl-CoA. Glutaryl-CoA + Electron-transferring flavoprotein <=> Crotonoyl-CoA + Reduced electron-transferring flavoprotein + CO2 (R02488, EC 1.3.8.6). Catalysed by glutaryl-CoA dehydrogenase: NRK68_07795.
Indole <=> L-Tryptophan. L-Serine + Indole <=> L-Tryptophan + H2O (R00674, EC 4.2.1.20). Catalysed by tryptophan synthase alpha chain: trpA; tryptophan synthase beta chain: trpB.
L-Arginine <=> Urea + L-Ornithine. L-Arginine + H2O <=> L-Ornithine + Urea (R00551, EC 3.5.3.1). Catalysed by arginase: NRK68_28160.
L-Arginine <=> L-Citrulline. L-Arginine + H2O <=> L-Citrulline + Ammonia (R00552, EC 3.5.3.6). Catalysed by arginine deiminase: NRK68_26335.
L-Arginine <=> Agmatine. L-Arginine <=> Agmatine + CO2 (R00566, EC 4.1.1.19). Catalysed by arginine decarboxylase: NRK68_00430, NRK68_30385.
Agmatine <=> N-Carbamoylputrescine. Agmatine + H2O <=> N-Carbamoylputrescine + Ammonia (R01416, EC 3.5.3.12). Catalysed by agmatine deiminase: NRK68_04880, NRK68_04915, NRK68_04925, NRK68_04940, NRK68_24285.
Propanoyl-CoA <=> (S)-Methylmalonyl-CoA. ATP + Propanoyl-CoA + HCO3- <=> ADP + Orthophosphate + (S)-Methylmalonyl-CoA (R01859, EC 6.4.1.3). Catalysed by acetyl-CoA/propionyl-CoA/long-chain acyl-CoA carboxylase, biotin carboxylase, biotin carboxyl carrier protein: NRK68_21145; propionyl-CoA/long-chain acyl-CoA carboxylase carboxyl transferase subunit: NRK68_21170; acyl-CoA carboxylase epsilon subunit: NRK68_21165.
Prephenate <=> 3-(4-Hydroxyphenyl)pyruvate. Prephenate + NAD+ <=> 3-(4-Hydroxyphenyl)pyruvate + CO2 + NADH + H+ (R01728, EC 1.3.1.12). Catalysed by prephenate dehydrogenase: NRK68_07845.
Isocitrate <=> Oxalosuccinate. Isocitrate + NADP+ <=> Oxalosuccinate + NADPH + H+ (R01899, EC 1.1.1.42). Catalysed by isocitrate dehydrogenase: NRK68_29000.
Oxalosuccinate <=> 2-Oxoglutarate. Oxalosuccinate <=> 2-Oxoglutarate + CO2 (R00268, EC 1.1.1.42). Catalysed by isocitrate dehydrogenase: NRK68_29000.
(S)-Malate <=> Fumarate. (S)-Malate <=> Fumarate + H2O (R01082, EC 4.2.1.2). Catalysed by fumarate hydratase, class I: NRK68_21760; fumarate hydratase, class II: NRK68_21735.
alpha-D-Glucose 6-phosphate <=> beta-D-Glucose 6-phosphate (R02739, EC 5.3.1.9). Catalysed by glucose-6-phosphate isomerase: pgi (NRK68_08610).
beta-D-Glucose 6-phosphate <=> D-Glucono-1,5-lactone 6-phosphate. beta-D-Glucose 6-phosphate + NADP+ <=> D-Glucono-1,5-lactone 6-phosphate + NADPH + H+ (R02736, EC 1.1.1.363, 1.1.1.49). Catalysed by glucose-6-phosphate 1-dehydrogenase: zwf (NRK68_08595).
D-Glucono-1,5-lactone 6-phosphate <=> 6-Phospho-D-gluconate. D-Glucono-1,5-lactone 6-phosphate + H2O <=> 6-Phospho-D-gluconate (R02035, EC 3.1.1.31). Catalysed by 6-phosphogluconolactonase: pgl (NRK68_08605).
6-Phospho-D-gluconate <=> D-Ribulose 5-phosphate. 6-Phospho-D-gluconate + NADP+ <=> D-Ribulose 5-phosphate + CO2 + NADPH + H+ (R01528, EC 1.1.1.44). Catalysed by 6-phosphogluconate dehydrogenase: gnd (NRK68_17065), gndA (NRK68_29825).
6-Phospho-D-gluconate <=> D-Ribulose 5-phosphate. 6-Phospho-D-gluconate + NAD+ <=> D-Ribulose 5-phosphate + CO2 + NADH + H+ (R10221, EC 1.1.1.343). Catalysed by 6-phosphogluconate dehydrogenase: gnd, gndA.
beta-D-Glucose 6-phosphate <=> D-Glucono-1,5-lactone 6-phosphate. beta-D-Glucose 6-phosphate + NAD+ <=> D-Glucono-1,5-lactone 6-phosphate + NADH + H+ (R10907, EC 1.1.1.363). Catalysed by glucose-6-phosphate 1-dehydrogenase: zwf.
alpha-D-Glucose 6-phosphate <=> beta-D-Fructose 6-phosphate (R02740, EC 5.3.1.9). Catalysed by glucose-6-phosphate isomerase: pgi.
alpha-D-Glucose 6-phosphate <=> D-Fructose 6-phosphate (R13199, EC 5.3.1.9). Catalysed by glucose-6-phosphate isomerase: pgi.
D-Glucose 6-phosphate <=> D-Glucose. ATP + D-Glucose <=> ADP + D-Glucose 6-phosphate (R00299, EC 2.7.1.2). Catalysed by glucokinase: NRK68_09670, NRK68_15365, NRK68_25470, NRK68_27835.
D-Glucono-1,5-lactone <=> D-Gluconic acid. D-Glucono-1,5-lactone + H2O <=> D-Gluconic acid (R01519, EC 3.1.1.17). Catalysed by gluconolactonase: NRK68_16485.
D-Gluconic acid <=> 6-Phospho-D-gluconate. ATP + D-Gluconic acid <=> ADP + 6-Phospho-D-gluconate (R01737, EC 2.7.1.12). Catalysed by gluconokinase: NRK68_32245.
D-Glucose 6-phosphate <=> D-Fructose 6-phosphate (R00771, EC 5.3.1.9). Catalysed by glucose-6-phosphate isomerase: pgi.
D-Glucose 6-phosphate <=> 1D-myo-Inositol 3-phosphate (R07324, EC 5.5.1.4). Catalysed by myo-inositol-1-phosphate synthase: NRK68_16960.
1D-myo-Inositol 3-phosphate <=> myo-Inositol. 1D-myo-Inositol 3-phosphate + H2O <=> myo-Inositol + Orthophosphate (R01187, EC 3.1.3.25). Catalysed by myo-inositol-1(or 4)-monophosphatase: NRK68_02085, NRK68_05135, NRK68_25905.
myo-Inositol <=> 2,4,6/3,5-Pentahydroxycyclohexanone. myo-Inositol + NAD+ <=> 2,4,6/3,5-Pentahydroxycyclohexanone + NADH + H+ (R01183, EC 1.1.1.18). Catalysed by myo-inositol 2-dehydrogenase / D-chiro-inositol 1-dehydrogenase: NRK68_12195, NRK68_27815.
Starch <=> D-Glucose 1-phosphate. Starch + Orthophosphate <=> Amylose + D-Glucose 1-phosphate (R02111, EC 2.4.1.1). Catalysed by glycogen phosphorylase: glgP (NRK68_23785); 4-alpha-glucanotransferase: NRK68_11980.
Starch <=> Maltose + Dextrin. Starch <=> Dextrin + Maltose (R02112, EC 3.2.1.1). Catalysed by alpha-amylase: NRK68_10135; maltose alpha-D-glucosyltransferase / alpha-amylase: treS (NRK68_23775).
Maltodextrin <=> Maltose. Maltodextrin + H2O <=> Maltose (R11262, EC 3.2.1.1). Catalysed by alpha-amylase: NRK68_10135; maltose alpha-D-glucosyltransferase / alpha-amylase: treS.
O-Succinyl-L-homoserine <=> Succinate + L-Cystathionine. O-Succinyl-L-homoserine + L-Cysteine <=> L-Cystathionine + Succinate (R03260, EC 2.5.1.48). Catalysed by cystathionine gamma-synthase: NRK68_21255.
Succinate <=> Succinyl-CoA. ATP + Succinate + CoA <=> ADP + Orthophosphate + Succinyl-CoA (R00405, EC 6.2.1.5). Catalysed by succinyl-CoA synthetase alpha subunit: sucD (NRK68_20700); succinyl-CoA synthetase beta subunit: sucC (NRK68_20695).
Succinate <=> Fumarate. Quinone + Succinate <=> Hydroquinone + Fumarate (R02164, EC 1.3.5.1). Catalysed by succinate dehydrogenase flavoprotein subunit: sdhA (NRK68_20880), NRK68_22180, NRK68_29975; succinate dehydrogenase iron-sulfur subunit: NRK68_20875, NRK68_22175, NRK68_29980; succinate dehydrogenase cytochrome b subunit: sdhC (NRK68_20890), NRK68_29970; succinate dehydrogenase membrane anchor subunit: NRK68_20885.
L-Threonine <=> Glycine. L-Threonine <=> Glycine + Acetaldehyde (R00751, EC 4.1.2.48). Catalysed by threonine aldolase: NRK68_04140, NRK68_04310.
L-Threonine <=> 2-Oxobutanoate. L-Threonine <=> 2-Oxobutanoate + Ammonia (R00996, EC 4.3.1.19). Catalysed by threonine dehydratase: ilvA, NRK68_29365.
gamma-Carotene <=> Chlorobactene. gamma-Carotene + 2 Acceptor <=> Chlorobactene + 2 Reduced acceptor (R07541, EC 1.3.99.39). Catalysed by carotenoid phi-ring synthase / carotenoid chi-ring synthase: NRK68_02165.
Penicillin <=> 6-Aminopenicillanate. Penicillin + H2O <=> Carboxylate + 6-Aminopenicillanate (R02170, EC 3.5.1.11). Catalysed by penicillin G amidase: NRK68_14080, NRK68_24115.
Penicillin <=> Penicilloic acid. Penicillin + H2O <=> Penicilloic acid (R06363, EC 3.5.2.6). Catalysed by beta-lactamase class A: bla (NRK68_31040).
Fe-coproporphyrin III <=> Coproporphyrin III. Fe-coproporphyrin III + 2 H+ <=> Coproporphyrin III + Fe2+ (R11329, EC 4.99.1.9). Catalysed by protoporphyrin/coproporphyrin ferrochelatase: NRK68_25900.
Aminofructose 6-phosphate <=> Iminoerythrose 4-phosphate. Aminofructose 6-phosphate + D-Ribose 5-phosphate <=> Iminoerythrose 4-phosphate + Sedoheptulose 7-phosphate (R06590, EC 2.2.1.1). Catalysed by transketolase: tkt.
AMP <=> ADP. ATP + AMP <=> 2 ADP (R00127, EC 2.7.4.3). Catalysed by adenylate kinase: NRK68_20285.
IMP <=> 1-(5'-Phosphoribosyl)-5-formamido-4-imidazolecarboxamide. IMP + H2O <=> 1-(5'-Phosphoribosyl)-5-formamido-4-imidazolecarboxamide (R01127, EC 3.5.4.10). Catalysed by phosphoribosylaminoimidazolecarboxamide formyltransferase / IMP cyclohydrolase: purH (NRK68_20725).
IMP <=> Xanthosine 5'-phosphate. IMP + NAD+ + H2O <=> Xanthosine 5'-phosphate + NADH + H+ (R01130, EC 1.1.1.205). Catalysed by IMP dehydrogenase: guaB (NRK68_20525), NRK68_20530.
Xanthosine 5'-phosphate <=> Xanthine. Xanthosine 5'-phosphate + Diphosphate <=> Xanthine + 5-Phospho-alpha-D-ribose 1-diphosphate (R02142, EC 2.4.2.8). Catalysed by hypoxanthine phosphoribosyltransferase: hpt (NRK68_18700).
Xanthosine 5'-phosphate <=> Xanthosine. Xanthosine 5'-phosphate + H2O <=> Xanthosine + Orthophosphate (R02719, EC 3.1.3.5). Catalysed by 5'-nucleotidase: NRK68_15765, NRK68_30705; 5'-nucleotidase: NRK68_12655.
Xanthosine <=> Xanthine. Xanthosine + Orthophosphate <=> Xanthine + alpha-D-Ribose 1-phosphate (R02297, EC 2.4.2.1). Catalysed by purine-nucleoside phosphorylase: NRK68_21125.
L-Asparagine <=> L-Aspartate. L-Asparagine + H2O <=> L-Aspartate + Ammonia (R00485, EC 3.5.1.1). Catalysed by L-asparaginase: NRK68_26230.
Sulfate <=> Adenylyl sulfate. ATP + Sulfate <=> Diphosphate + Adenylyl sulfate (R00529, EC 2.7.7.4). Catalysed by sulfate adenylyltransferase subunit 1: NRK68_27035; sulfate adenylyltransferase subunit 2: cysD (NRK68_27040).
L-Asparagine <=> L-Aspartate. ATP + L-Aspartate + L-Glutamine + H2O <=> AMP + Diphosphate + L-Asparagine + L-Glutamate (R00578, EC 6.3.5.4). Catalysed by asparagine synthase (glutamine-hydrolysing): NRK68_00910, NRK68_24760.
Ethanol <=> Acetaldehyde. Ethanol + NADP+ <=> Acetaldehyde + NADPH + H+ (R00746, EC 1.1.1.2). Catalysed by alcohol dehydrogenase (NADP+): NRK68_21230.
Ethanol <=> Acetaldehyde. Ethanol + NAD+ <=> Acetaldehyde + NADH + H+ (R00754, EC 1.1.1.1). Catalysed by S-(hydroxymethyl)glutathione dehydrogenase / alcohol dehydrogenase: NRK68_07600, NRK68_10520.
5-Phosphoribosylamine <=> 5-Phospho-alpha-D-ribose 1-diphosphate. 5-Phosphoribosylamine + Diphosphate + L-Glutamate <=> L-Glutamine + 5-Phospho-alpha-D-ribose 1-diphosphate + H2O (R01072, EC 2.4.2.14). Catalysed by amidophosphoribosyltransferase: purF (NRK68_16205), purF (NRK68_22000).
L-Leucine <=> 4-Methyl-2-oxopentanoate. L-Leucine + 2-Oxoglutarate <=> 4-Methyl-2-oxopentanoate + L-Glutamate (R01090, EC 2.6.1.42). Catalysed by branched-chain amino acid aminotransferase: NRK68_06850, NRK68_24265.
Butanoyl-CoA <=> Crotonoyl-CoA. Butanoyl-CoA + FAD <=> FADH2 + Crotonoyl-CoA (R01175, EC 1.3.8.7). Catalysed by acyl-CoA dehydrogenase: NRK68_07530, NRK68_29520, NRK68_31415, NRK68_31420, NRK68_33170.
alpha-D-Glucose <=> beta-D-Glucose (R01602, EC 5.1.3.3). Catalysed by aldose 1-epimerase: NRK68_18015, NRK68_25805.
beta-D-Glucose <=> beta-D-Glucose 6-phosphate. ATP + beta-D-Glucose <=> ADP + beta-D-Glucose 6-phosphate (R01600, EC 2.7.1.2). Catalysed by glucokinase: NRK68_09670, NRK68_15365, NRK68_25470, NRK68_27835.
beta-D-Glucose <=> beta-D-Glucose 6-phosphate. Polyphosphate + beta-D-Glucose <=> Polyphosphate + beta-D-Glucose 6-phosphate (R02187, EC 2.7.1.63). Catalysed by polyphosphate glucokinase: NRK68_21820.
Apo-[acyl-carrier protein] <=> Acyl-carrier protein. CoA + Apo-[acyl-carrier protein] <=> Adenosine 3',5'-bisphosphate + Acyl-carrier protein (R01625, EC 2.7.8.7). Catalysed by holo-[acyl-carrier protein] synthase: NRK68_20380.
alpha-D-Glucose <=> alpha-D-Glucose 6-phosphate. ATP + alpha-D-Glucose <=> ADP + alpha-D-Glucose 6-phosphate (R01786, EC 2.7.1.2). Catalysed by glucokinase: NRK68_09670, NRK68_15365, NRK68_25470, NRK68_27835.
(S)-3-Hydroxybutanoyl-CoA <=> Acetoacetyl-CoA. (S)-3-Hydroxybutanoyl-CoA + NAD+ <=> Acetoacetyl-CoA + NADH + H+ (R01975, EC 1.1.1.35). Catalysed by 3-hydroxyacyl-CoA dehydrogenase / enoyl-CoA hydratase / 3-hydroxybutyryl-CoA epimerase: NRK68_28555.
alpha-D-Glucose <=> alpha-D-Glucose 6-phosphate. Polyphosphate + alpha-D-Glucose <=> Polyphosphate + alpha-D-Glucose 6-phosphate (R02189, EC 2.7.1.63). Catalysed by polyphosphate glucokinase: NRK68_21820.
N-Acetylornithine <=> N-Acetyl-L-glutamate 5-semialdehyde. N-Acetylornithine + 2-Oxoglutarate <=> N-Acetyl-L-glutamate 5-semialdehyde + L-Glutamate (R02283, EC 2.6.1.11). Catalysed by acetylornithine/N-succinyldiaminopimelate aminotransferase: NRK68_07015.
Prunasin <=> Mandelonitrile. Prunasin + H2O <=> Mandelonitrile + D-Glucose (R02558, EC 3.2.1.21). Catalysed by beta-glucosidase: NRK68_05565, NRK68_10970; beta-glucosidase: NRK68_12445, NRK68_33030.
Long-chain alcohol <=> Wax ester. Long-chain acyl-CoA + Long-chain alcohol <=> CoA + Wax ester (R13459, EC 2.3.1.75). Catalysed by wax synthase / diacylglycerol O-acyltransferase: NRK68_04230.
Prunasin <=> Amygdalin. Prunasin + D-Glucose <=> Amygdalin + H2O (R02985, EC 3.2.1.21). Catalysed by beta-glucosidase: NRK68_05565, NRK68_10970; beta-glucosidase: NRK68_12445, NRK68_33030.
(S)-3-Hydroxybutanoyl-CoA <=> Crotonoyl-CoA. (S)-3-Hydroxybutanoyl-CoA <=> Crotonoyl-CoA + H2O (R03026, EC 4.2.1.17). Catalysed by enoyl-CoA hydratase: NRK68_23905; 3-hydroxyacyl-CoA dehydrogenase / enoyl-CoA hydratase / 3-hydroxybutyryl-CoA epimerase: NRK68_28555.
(S)-2-Methylbutanoyl-CoA <=> 2-Methylbut-2-enoyl-CoA. (S)-2-Methylbutanoyl-CoA + Acceptor <=> 2-Methylbut-2-enoyl-CoA + Reduced acceptor (R03172, EC 1.3.8.5, 1.3.8.7). Catalysed by acyl-CoA dehydrogenase: NRK68_07530, NRK68_29520, NRK68_31415, NRK68_31420, NRK68_33170; short-chain 2-methylacyl-CoA dehydrogenase: NRK68_12340.
Links (S)-2-Methylbutanoyl-CoA and CoA. (S)-2-Methylbutanoyl-CoA + Enzyme N6-(dihydrolipoyl)lysine <=> CoA + [Dihydrolipoyllysine-residue (2-methylpropanoyl)transferase] S-(2-methylbutanoyl)dihydrolipoyllysine (R03174, EC 2.3.1.168). Catalysed by 2-oxoisovalerate dehydrogenase E2 component (dihydrolipoyl transacylase): NRK68_17325, NRK68_17400.
5-Phosphoribosylamine <=> 5'-Phosphoribosylglycinamide. ATP + 5-Phosphoribosylamine + Glycine <=> ADP + Orthophosphate + 5'-Phosphoribosylglycinamide (R04144, EC 6.3.4.13). Catalysed by phosphoribosylamine---glycine ligase: purD (NRK68_16300).
5'-Phosphoribosylglycinamide <=> 5'-Phosphoribosyl-N-formylglycinamide. 10-Formyltetrahydrofolate + 5'-Phosphoribosylglycinamide <=> Tetrahydrofolate + 5'-Phosphoribosyl-N-formylglycinamide (R04325, EC 2.1.2.2). Catalysed by phosphoribosylglycinamide formyltransferase 1: purN (NRK68_20720), purN (NRK68_22035).
5'-Phosphoribosyl-N-formylglycinamide <=> 2-(Formamido)-N1-(5'-phosphoribosyl)acetamidine. ATP + 5'-Phosphoribosyl-N-formylglycinamide + L-Glutamine + H2O <=> ADP + Orthophosphate + 2-(Formamido)-N1-(5'-phosphoribosyl)acetamidine + L-Glutamate (R04463, EC 6.3.5.3). Catalysed by phosphoribosylformylglycinamidine synthase subunit PurS: purS (NRK68_16240), purS (NRK68_22020); phosphoribosylformylglycinamidine synthase subunit PurQ / glutaminase: purQ; phosphoribosylformylglycinamidine synthase subunit PurL: purL (NRK68_16230), purL (NRK68_22030).
2-(Formamido)-N1-(5'-phosphoribosyl)acetamidine <=> Aminoimidazole ribotide. ATP + 2-(Formamido)-N1-(5'-phosphoribosyl)acetamidine <=> ADP + Orthophosphate + Aminoimidazole ribotide (R04208, EC 6.3.3.1). Catalysed by phosphoribosylformylglycinamidine cyclo-ligase: purM (NRK68_16200), purM (NRK68_21950).
Aminoimidazole ribotide <=> 5-Carboxyamino-1-(5-phospho-D-ribosyl)imidazole. ATP + Aminoimidazole ribotide + HCO3- <=> ADP + Orthophosphate + 5-Carboxyamino-1-(5-phospho-D-ribosyl)imidazole (R07404, EC 6.3.4.18). Catalysed by 5-(carboxyamino)imidazole ribonucleotide synthase: NRK68_13520.
5-Carboxyamino-1-(5-phospho-D-ribosyl)imidazole <=> 1-(5-Phospho-D-ribosyl)-5-amino-4-imidazolecarboxylate (R07405, EC 5.4.99.18). Catalysed by 5-(carboxyamino)imidazole ribonucleotide mutase: purE (NRK68_13515).
1-(5-Phospho-D-ribosyl)-5-amino-4-imidazolecarboxylate <=> 1-(5'-Phosphoribosyl)-5-amino-4-(N-succinocarboxamide)-imidazole. ATP + 1-(5-Phospho-D-ribosyl)-5-amino-4-imidazolecarboxylate + L-Aspartate <=> ADP + Orthophosphate + 1-(5'-Phosphoribosyl)-5-amino-4-(N-succinocarboxamide)-imidazole (R04591, EC 6.3.2.6). Catalysed by phosphoribosylaminoimidazole-succinocarboxamide synthase: NRK68_16285.
1-(5'-Phosphoribosyl)-5-amino-4-(N-succinocarboxamide)-imidazole <=> 1-(5'-Phosphoribosyl)-5-amino-4-imidazolecarboxamide. 1-(5'-Phosphoribosyl)-5-amino-4-(N-succinocarboxamide)-imidazole <=> Fumarate + 1-(5'-Phosphoribosyl)-5-amino-4-imidazolecarboxamide (R04559, EC 4.3.2.2). Catalysed by adenylosuccinate lyase: purB (NRK68_05440).
1-(5'-Phosphoribosyl)-5-amino-4-imidazolecarboxamide <=> 1-(5'-Phosphoribosyl)-5-formamido-4-imidazolecarboxamide. 10-Formyltetrahydrofolate + 1-(5'-Phosphoribosyl)-5-amino-4-imidazolecarboxamide <=> Tetrahydrofolate + 1-(5'-Phosphoribosyl)-5-formamido-4-imidazolecarboxamide (R04560, EC 2.1.2.3). Catalysed by phosphoribosylaminoimidazolecarboxamide formyltransferase / IMP cyclohydrolase: purH.
(2S,3S)-3-Hydroxy-2-methylbutanoyl-CoA <=> 2-Methylacetoacetyl-CoA. (2S,3S)-3-Hydroxy-2-methylbutanoyl-CoA + NAD+ <=> 2-Methylacetoacetyl-CoA + NADH + H+ (R04203, EC 1.1.1.35). Catalysed by 3-hydroxyacyl-CoA dehydrogenase / enoyl-CoA hydratase / 3-hydroxybutyryl-CoA epimerase: NRK68_28555.
(2S,3S)-3-Hydroxy-2-methylbutanoyl-CoA <=> 2-Methylbut-2-enoyl-CoA. (2S,3S)-3-Hydroxy-2-methylbutanoyl-CoA <=> 2-Methylbut-2-enoyl-CoA + H2O (R04204, EC 4.2.1.17). Catalysed by enoyl-CoA hydratase: NRK68_23905; 3-hydroxyacyl-CoA dehydrogenase / enoyl-CoA hydratase / 3-hydroxybutyryl-CoA epimerase: NRK68_28555.
2-Octaprenyl-6-methoxy-1,4-benzoquinone <=> 2-Octaprenyl-3-methyl-6-methoxy-1,4-benzoquinone. 2-Octaprenyl-6-methoxy-1,4-benzoquinone + S-Adenosyl-L-methionine <=> 2-Octaprenyl-3-methyl-6-methoxy-1,4-benzoquinone + S-Adenosyl-L-homocysteine (R04990). Catalysed by demethylmenaquinone methyltransferase / 2-methoxy-6-polyprenyl-1,4-benzoquinol methylase: NRK68_19670.
Diplopterol <=> Squalene. Squalene + H2O <=> Diplopterol (R07323, EC 4.2.1.129). Catalysed by squalene-hopene/tetraprenyl-beta-curcumene cyclase: shc (NRK68_28735).
Butanoyl-CoA <=> Crotonoyl-CoA. Butanoyl-CoA + NADP+ <=> Crotonoyl-CoA + NADPH + H+ (R09738, EC 1.3.1.86). Catalysed by crotonyl-CoA reductase: ccrA (NRK68_28085).
Very-long-chain acyl-CoA <=> Very-long-chain alpha-carboxyacyl-CoA. ATP + Very-long-chain acyl-CoA + HCO3- <=> ADP + Orthophosphate + Very-long-chain alpha-carboxyacyl-CoA (R13256, EC 6.4.1.-). Catalysed by acetyl-CoA/propionyl-CoA/long-chain acyl-CoA carboxylase, biotin carboxylase, biotin carboxyl carrier protein: NRK68_21145; propionyl-CoA/long-chain acyl-CoA carboxylase carboxyl transferase subunit: NRK68_21170; acyl-CoA carboxylase epsilon subunit: NRK68_21165.
Bilirubin <=> Biliverdin. Bilirubin + Oxidised coenzyme F420-(gamma-Glu)n <=> Biliverdin + Reduced coenzyme F420-(gamma-Glu)n (R12481, EC 1.3.98.-). Catalysed by F420H(2)-dependent biliverdin reductase: NRK68_17975.
Links Very-long-chain acyl-[acyl-carrier protein] and Very-long-chain trans-2-enoyl-[acyl-carrier protein]. Very-long-chain acyl-[acyl-carrier protein] + NAD+ <=> Very-long-chain trans-2-enoyl-[acyl-carrier protein] + NADH + H+ (R13265, EC 1.3.1.118). Catalysed by meromycolic acid enoyl-[acyl-carrier protein] reductase: fabI.
UDP-glucose <=> D-Glucose 1-phosphate. UTP + D-Glucose 1-phosphate <=> Diphosphate + UDP-glucose (R00289, EC 2.7.7.9). Catalysed by UTP--glucose-1-phosphate uridylyltransferase: galU (NRK68_14070).
D-Fructose <=> D-Fructose 6-phosphate. ATP + D-Fructose <=> ADP + D-Fructose 6-phosphate (R00760, EC 2.7.1.4). Catalysed by fructokinase: NRK68_08685.
Sucrose <=> D-Fructose. Sucrose + H2O <=> D-Fructose + D-Glucose (R00801, EC 3.2.1.20). Catalysed by alpha-glucosidase: NRK68_01170, NRK68_05885, NRK68_10145, NRK68_10165.
UDP-glucose <=> alpha,alpha'-Trehalose 6-phosphate. UDP-glucose + alpha-D-Glucose 6-phosphate <=> UDP + alpha,alpha'-Trehalose 6-phosphate (R02737, EC 2.4.1.15). Catalysed by trehalose 6-phosphate synthase: NRK68_15345.
alpha,alpha'-Trehalose 6-phosphate <=> alpha,alpha-Trehalose. alpha,alpha'-Trehalose 6-phosphate + H2O <=> alpha,alpha-Trehalose + Orthophosphate (R02778, EC 3.1.3.12). Catalysed by trehalose 6-phosphate phosphatase: otsB (NRK68_15350).
(S)-3-Methyl-2-oxopentanoic acid + Enzyme N6-(lipoyl)lysine <=> [Dihydrolipoyllysine-residue (2-methylpropanoyl)transferase] S-(2-methylbutanoyl)dihydrolipoyllysine + CO2 (R04225, EC 1.2.4.4). Catalysed by 2-oxoisovalerate dehydrogenase E1 component subunit alpha: pdhA (NRK68_17315), pdhA (NRK68_17390); 2-oxoisovalerate dehydrogenase E1 component subunit beta: NRK68_17320, NRK68_17395.
Prephytoene diphosphate <=> all-trans-Phytoene + Diphosphate (R07270, EC 2.5.1.32). Catalysed by 15-cis-phytoene synthase: NRK68_02190, hpnD, NRK68_31845.
Enzyme N6-(dihydrolipoyl)lysine + NAD+ <=> Enzyme N6-(lipoyl)lysine + NADH + H+ (R07618, EC 1.8.1.4). Catalysed by dihydrolipoyl dehydrogenase: lpdA.
Long-chain acyl-[acyl-carrier protein] + NAD+ <=> Long-chain trans-2-enoyl-[acyl-carrier protein] + NADH + H+ (R13261, EC 1.3.1.118). Catalysed by meromycolic acid enoyl-[acyl-carrier protein] reductase: fabI.

Other genes on the map
NRK68_04255: nitric oxide synthase oxygenase [K00491; EC 1.14.14.47]
ppdK (NRK68_11295): pyruvate, phosphate dikinase [K01006; EC 2.7.9.1]
NRK68_18495: SidA/IucD/PvdA family monooxygenase [K10531; EC 1.14.13.195, 1.14.13.196]
NRK68_31145: lysine N(6)-hydroxylase/L-ornithine N(5)-oxygenase family protein [K10531; EC 1.14.13.195, 1.14.13.196]
NRK68_30690: hydrolase [K12251; EC 3.5.1.53]
NRK68_30695: hydrolase [K12251; EC 3.5.1.53]
NRK68_04400: flavin reductase family protein [K21297; EC 1.5.1.36]

Modules complete in this genome
Valine/isoleucine biosynthesis, pyruvate => valine / 2-oxobutanoate => isoleucine (M00019)
Riboflavin biosynthesis, plants and bacteria, GTP => riboflavin/FMN/FAD (M00125)
C10-C20 isoprenoid biosynthesis, bacteria (M00364)
C10-C20 isoprenoid biosynthesis, archaea (M00365)
Histidine biosynthesis, PRPP => histidine (M00026)
Pantothenate biosynthesis, valine/L-aspartate => pantothenate (M00119)
Threonine biosynthesis, aspartate => homoserine => threonine (M00018)
C5 isoprenoid biosynthesis, non-mevalonate pathway (M00096)
Lycopene biosynthesis, geranylgeranyl-PP => lycopene (M00097)
Type II polyketide backbone biosynthesis, acyl-CoA + malonyl-CoA => polyketide (M00778)
Leucine biosynthesis, 2-oxoisovalerate => 2-oxoisocaproate (M00432)
Siroheme biosynthesis, glutamyl-tRNA => siroheme (M00846)
dTDP-L-Rha biosynthesis, Glc-1P => dTDP-L-Rha (M00793)
Deferoxamine biosynthesis, lysine => deferoxamine E/B (M01053)
Ornithine-ammonia cycle (M00978)

Related pathways
Glycolysis / Gluconeogenesis; Citrate cycle (TCA cycle); Pentose phosphate pathway; Ascorbate and aldarate metabolism; Mycolic acid biosynthesis; Ubiquinone and other terpenoid-quinone biosynthesis; Arginine biosynthesis; Purine metabolism; Alanine, aspartate and glutamate metabolism; Tetracycline biosynthesis; Glycine, serine and threonine metabolism; Monobactam biosynthesis; Cysteine and methionine metabolism; Valine, leucine and isoleucine degradation; Valine, leucine and isoleucine biosynthesis; Lysine biosynthesis; Penicillin and cephalosporin biosynthesis; Carbapenem biosynthesis; Histidine metabolism; Tryptophan metabolism; Phenylalanine, tyrosine and tryptophan biosynthesis; Novobiocin biosynthesis; Phenazine biosynthesis; Cyanoamino acid metabolism; Starch and sucrose metabolism; Streptomycin biosynthesis; Polyketide sugar unit biosynthesis; Acarbose and validamycin biosynthesis; Glycerophospholipid metabolism; alpha-Linolenic acid metabolism; Glyoxylate and dicarboxylate metabolism; Butanoate metabolism; Riboflavin metabolism; Pantothenate and CoA biosynthesis; Porphyrin metabolism; Terpenoid backbone biosynthesis; Carotenoid biosynthesis; Sesquiterpenoid and triterpenoid biosynthesis; Biosynthesis of various plant secondary metabolites; Biosynthesis of siderophore group nonribosomal peptides; Biosynthesis of type II polyketide backbone; Biosynthesis of type II polyketide products; Biosynthesis of enediyne antibiotics
